One subsystem of SRR9275128.asm1 (Gibbons-Lab/2021_microbiome_course_data), a genome-scale metabolic model of an organism or community that the file does not name: 3 reactions and 4 genes.
The model file names no subsystems; reactions are grouped by the subsystem or pathway that their identifiers have in BiGG, VMH, KEGG or MetaCyc, so a group may be only a fragment of its pathway.

1. Dihydrofolate reductase (NAD+), EC 1.5.1.3
   7,8-Dihydrofolate + H+ + NADH => NAD+ + 5,6,7,8-Tetrahydrofolate  (cytosol)
   Genes: k141_131_91

2. Glycine cleavage complex, EC 2.1.2.10
   S Aminomethyldihydrolipoylprotein CH6NS2X + 5,6,7,8-Tetrahydrofolate => Dihydrolipolprotein H2S2X + 5,10-Methylenetetrahydrofolate + Ammonium  (cytosol)
   Genes: k141_37_31 or (k141_37_31 and k141_95_117)

3. FGFT_1
   N1-(5-Phospho-D-ribosyl)glycinamide + H2O + 5,10-Methenyltetrahydrofolate => N2-Formyl-N1-(5-phospho-D-ribosyl)glycinamide + 2 H+ + 5,6,7,8-Tetrahydrofolate  (cytosol)
   Genes: k141_146_346

Subsystem: One carbon pool by folate